One subsystem of Model Exported from COBRA Toolbox (emilpaulitz/PCM), a genome-scale metabolic model of an organism or community that the file does not name: 3 reactions and 5 genes.

reaction | equation | compartment | EC | gene rule | PMID
S-methyl-5-thio-D-ribulose-1-phosphate hydro-lyase | S-Methyl-5-thio-D-ribulose 1-phosphate => H2O, water + 2,3-Diketo-5-methylthiopentyl-1-phosphate | chloroplast | 4.2.1.109 | KAF6260595.1 or KAF8058093.1 | -
2-hydroxy-5-(methylthio)-3-oxopent-1-enyl phosphate phosphohydrolase | H2O, water + 2-Hydroxy-3-keto-5-methylthiopentenyl-1-phosphate => Orthophosphate + 2 H+, proton + 1,2-Dihydroxy-5-(methylthio)pent-1-en-3-one | chloroplast | 3.1.3.77, 3.1.3.87 | Potri.011G118132 or Potri.011G118066 or Potri.001G399000 | -
2,3-diketo-5-methylthiopentyl-1-phosphate keto---enol-isomerase | 2,3-Diketo-5-methylthiopentyl-1-phosphate => 2-Hydroxy-3-keto-5-methylthiopentenyl-1-phosphate | chloroplast | 3.1.3.77, 5.3.2.5 | Potri.011G118132 or Potri.011G118066 or Potri.001G399000 | -

Genes: KAF6260595.1, KAF8058093.1, Potri.011G118132, Potri.011G118066, Potri.001G399000

Subsystem: MetaCyc:S-methyl-5-thio-alpha-D-ribose 1-phosphate degradation I